2015_09_11_model (marichards/methanococcus): Methionine Salvage
Organism: an organism or community that the file does not name
4 reactions and 4 genes.

1. 5'-Methylthioadenosine:orthophosphate, EC 2.4.2.28
   H + Phosphate + 5-Methylthioadenosine <-> Adenine + methylthioribose-1-phosphate  (cytosol)
   Genes: mmp0185

2. 5-Methylthio-5-deoxy-D-ribose-1-phosphate ketol-isomerase, EC 5.3.1.23
   methylthioribose-1-phosphate <-> methylthioribulose-1-phosphate  (cytosol)
   Genes: mmp1618

3. S-Methyl-5-thio-D-ribulose-1-phosphate hydro-lyase, EC 4.2.1.109
   methylthioribulose-1-phosphate -> H2O + 2_3-diketo5-methylthio-1-phosphopentane  (cytosol)
   Genes: mmp1187

4. 2-keto-4-methylthiobutyrate transamination, EC 2.6.1.5, 2.6.1.57
   L-Glutamate + 4-methylthio_2-oxobutyrate -> L-Methionine + 2-Oxoglutarate  (cytosol)
   Genes: mmp1527

Genes: mmp0185, mmp1618, mmp1527, mmp1187